One subsystem of Path2Models BMID000000141045, a genome-scale metabolic model of Mesoplasma florum (strain ATCC 33453 / NBRC 100688 / NCTC 11704 / L1): 10 reactions and 9 genes.
The model assigns no subsystems; reactions are grouped by the KEGG pathway of their KEGG reaction, so a group may be only a fragment of its pathway. Arrows are two-way because the pipeline did not curate directions.

1. alpha-D-Glucose 6-phosphate ketol-isomerase, EC 5.3.1.9
   beta-D-fructofuranose 6-phosphate(2-) <=> alpha-D-glucose 6-phosphate(2-)  (intracellular)
   Genes: MFL_RS01340 or MetaCyc_GHIB_275_MONOMER

2. Protein-N(pai)-phosphohistidine:sugar N(pai)-phosphotransferase, EC 2.7.1.69
   2 H(+) + alpha-D-glucose 6-phosphate(2-) + Protein histidine <=> D-glucopyranose + Protein N(pi)-phospho-L-histidine  (intracellular)
   Genes: MFL_RS00990 or MFL_RS01130

3. Protein-N(pai)-phosphohistidine:sugar N(pai)-phosphotransferase, EC 2.7.1.69
   2 H(+) + N-acetyl-beta-muramate 6-phosphate + Protein histidine <=> N-acetylmuramate + Protein N(pi)-phospho-L-histidine  (intracellular)
   Genes: MFL_RS00990 or MFL_RS01130

4. ATP:alpha-D-glucose 6-phosphotransferase, EC 2.7.1.1, 2.7.1.2
   H(+) + alpha-D-glucose 6-phosphate(2-) + ADP <=> ATP + alpha-D-glucose  (intracellular)
   Genes: MFL_RS02640

5. Polyphosphate:D-glucose 6-phosphotransferase, EC 2.7.1.63
   an oligophosphate + alpha-D-glucose <=> an oligophosphate + alpha-D-glucose 6-phosphate(2-)  (intracellular)
   Genes: MFL_RS02640

6. ATP:D-fructose 6-phosphotransferase, EC 2.7.1.1, 2.7.1.4
   H(+) + ADP + beta-D-fructofuranose 6-phosphate(2-) <=> beta-D-fructofuranose + ATP  (intracellular)
   Genes: MFL_RS02770

7. D-mannose 6-phosphate 1,6-phosphomutase, EC 5.4.2.8
   alpha-D-mannose 1-phosphate(2-) <=> D-mannopyranose 6-phosphate(2-)  (intracellular)
   Genes: MFL_RS00610 or MetaCyc_GHIB_141_MONOMER

8. D-mannose-6-phosphate aldose-ketose-isomerase, EC 5.3.1.8
   beta-D-fructofuranose 6-phosphate(2-) <=> D-mannopyranose 6-phosphate(2-)  (intracellular)

9. Chitin amidohydrolase, EC 3.5.1.41
   H2O + chitin <=> acetate + chitosan  (intracellular)
   Genes: MetaCyc_GHIB_578_MONOMER

10. GTP:alpha-D-mannose-1-phosphate guanylyltransferase, EC 2.7.7.13
   H(+) + GTP + alpha-D-mannose 1-phosphate(2-) <=> diphosphate(3-) + GDP-alpha-D-mannose  (intracellular)

Genes: MFL_RS00990, MFL_RS01130, MFL_RS01340, MetaCyc_GHIB_275_MONOMER, MFL_RS02640, MFL_RS02770, MFL_RS00610, MetaCyc_GHIB_141_MONOMER, MetaCyc_GHIB_578_MONOMER

Subsystem: Amino sugar and nucleotide sugar metabolism